m9-EX_glc_e7.44-EX_h2o2_e0.5-oxidative_stress_60minContext_Model (extrevaro/e-merlin): Aromatic Compounds Degradation, Gallic acid Metabolism
Organism: Pseudomonas putida KT2440
3 reactions and 3 genes.
The model file names no subsystems; reactions are grouped by the subsystem or pathway that their identifiers have in BiGG, VMH, KEGG or MetaCyc, so a group may be only a fragment of its pathway.

- Gallic acid + O2 -> 2 H+ + 4-oxalomesaconate (keto form) in the cytosol. Gallic acid dioxygenase, encoded by PP_2518.
- 4-oxalomesaconate (keto form) <-> 4-Carboxy-2-hydroxyhexa-2,4-dienedioate in the cytosol. 4 oxalmesaconate isomerase (EC 5.3.3.10), encoded by PP_2513.
- H2O + 4-Carboxy-2-hydroxyhexa-2,4-dienedioate -> 4-oxalcitromalate in the cytosol. 4 oxalmesaconate hydratase (EC 4.2.1.80), encoded by PP_2515.

Genes: PP_2518, PP_2515, PP_2513